One subsystem of 40041.89 (emmamglass/Bacterial_Pathogens_GENRE_Database), a genome-scale metabolic model of Streptococcus equi subsp. zooepidemicus: 8 reactions and 5 genes.
The model file names no subsystems; reactions are grouped by the subsystem or pathway that their identifiers have in BiGG, VMH, KEGG or MetaCyc, so a group may be only a fragment of its pathway.
The model names genes by KEGG entries, such as seq:SZO_17500. These are probably homologs, not this organism's own genes.

- Glycerol-3-phosphate + NAD ⇌ Glycerone-phosphate + NADH + H+ in the cytosol. 1.1.1.8-RXN (EC 1.1.1.94), encoded by seq:SZO_17500.
- NADP + Glycerol-3-phosphate ⇌ NADPH + H+ + Glycerone-phosphate in the cytosol. Glycerol-3-Phosphate Dehydrogenase (Nad(P)+)-(Nadp) (EC 1.1.1.94), encoded by seq:SZO_17500.
- 2 Phosphatidylglycerol ⇌ Glycerol + Cardiolipin in the cytosol. cardiolipin synthase (EC 2.7.8.-), encoded by sez:Sez_0947.
- ps_BS + H+ ⇌ Phosphatidylethanolamine + CO2 in the cytosol. Phsophatidyl-L-serine carboxy-lyase (EC 4.1.1.65), encoded by lbj:LBJ_1632.
- CTP + 1,2-diacyl-sn-glycerol 3-phosphate ⇌ CDP-diacylglycerol + PPi in the cytosol. CTP:phosphatidate cytidyltransferase (EC 2.7.7.41), encoded by seq:SZO_02000.
- Glycerol-3-phosphate + CDP-diacylglycerol ⇌ Phosphatidylglycerophosphate + CMP + H+ in the cytosol. CDPdiacylglycerol:sn-glycerol-3-phosphate 3-phosphatidyltransferase (EC 2.7.8.5), encoded by sez:Sez_1940.
- CTP + Glycerol-3-phosphate ⇌ PPi + CDPglycerol in the cytosol. CTP:sn-glycerol-3-phosphate cytidylyltransferase (EC 2.7.7.39), no gene assigned.
- (2S)-2,3-bis{[(3R,7R,11R)-3,7,11,15-tetramethylhexadecyl]oxy}propyl phosphate + A ⇌ 2,3-Bis-O-(geranylgeranyl)glycerol 1-phosphate + AH2 in the cytosol. 2,3-bis-(O-phytanyl)-sn-glycerol 1-phosphate:acceptor oxidoreductase (EC 1.3.99.34), no gene assigned.

Subsystem: Glycerophospholipid metabolism